Biosynthesis of secondary metabolites - Cellulosilyticum lentocellum (part 1 of 2)
KEGG pathway cle01110
Organism: Cellulosilyticum lentocellum (Prokaryotes > Bacteria > Clostridia > Cellulosilyticum)
The steps and any description are KEGG's general ones. This genome's genes are matched to them by orthology.
Class: Pathway map

Valine/isoleucine biosynthesis, pyruvate => valine / 2-oxobutanoate => isoleucine (module M00019, complete in this genome)
1. Pyruvate <=> (S)-2-Acetolactate. (S)-2-Acetolactate + CO2 <=> 2 Pyruvate (R00226, EC 2.2.1.6). Catalysed by acetolactate synthase I/II/III large subunit: Clole_1708, Clole_2847, Clole_2859; acetolactate synthase I/III small subunit: Clole_2858.
2. (S)-2-Acetolactate <=> 3-Hydroxy-3-methyl-2-oxobutanoic acid (R05071, EC 1.1.1.86). Catalysed by ketol-acid reductoisomerase: Clole_2857.
3. 3-Hydroxy-3-methyl-2-oxobutanoic acid <=> (R)-2,3-Dihydroxy-3-methylbutanoate. (R)-2,3-Dihydroxy-3-methylbutanoate + NADP+ <=> 3-Hydroxy-3-methyl-2-oxobutanoic acid + NADPH + H+ (R04440, EC 1.1.1.86). Catalysed by ketol-acid reductoisomerase: Clole_2857.
* Alternative to steps 2-3: (S)-2-Acetolactate => (R)-2,3-Dihydroxy-3-methylbutanoate. (R)-2,3-Dihydroxy-3-methylbutanoate + NADP+ <=> (S)-2-Acetolactate + NADPH + H+ (R04439, EC 1.1.1.86). Catalysed by ketol-acid reductoisomerase: Clole_2857.
4. (R)-2,3-Dihydroxy-3-methylbutanoate <=> 3-Methyl-2-oxobutanoic acid. (R)-2,3-Dihydroxy-3-methylbutanoate <=> 3-Methyl-2-oxobutanoic acid + H2O (R04441, EC 4.2.1.9). Catalysed by dihydroxy-acid dehydratase: Clole_2848.
5. 3-Methyl-2-oxobutanoic acid <=> L-Valine. L-Valine + 2-Oxoglutarate <=> 3-Methyl-2-oxobutanoic acid + L-Glutamate (R01214, EC 2.6.1.42). Catalysed by branched-chain amino acid aminotransferase: Clole_2849.
6. New starting compound: 2-Oxobutanoate <=> (S)-2-Aceto-2-hydroxybutanoate. Pyruvate + 2-Oxobutanoate <=> (S)-2-Aceto-2-hydroxybutanoate + CO2 (R08648, EC 2.2.1.6). Catalysed by acetolactate synthase I/II/III large subunit: Clole_1708, Clole_2847, Clole_2859; acetolactate synthase I/III small subunit: Clole_2858.
7. (S)-2-Aceto-2-hydroxybutanoate <=> (R)-3-Hydroxy-3-methyl-2-oxopentanoate (R05069, EC 1.1.1.86). Catalysed by ketol-acid reductoisomerase: Clole_2857.
8. (R)-3-Hydroxy-3-methyl-2-oxopentanoate <=> (R)-2,3-Dihydroxy-3-methylpentanoate. (R)-2,3-Dihydroxy-3-methylpentanoate + NADP+ <=> (R)-3-Hydroxy-3-methyl-2-oxopentanoate + NADPH + H+ (R05068, EC 1.1.1.86). Catalysed by ketol-acid reductoisomerase: Clole_2857.
9. (R)-2,3-Dihydroxy-3-methylpentanoate <=> (S)-3-Methyl-2-oxopentanoic acid. (R)-2,3-Dihydroxy-3-methylpentanoate <=> (S)-3-Methyl-2-oxopentanoic acid + H2O (R05070, EC 4.2.1.9). Catalysed by dihydroxy-acid dehydratase: Clole_2848.
10. (S)-3-Methyl-2-oxopentanoic acid <=> L-Isoleucine. L-Isoleucine + 2-Oxoglutarate <=> (S)-3-Methyl-2-oxopentanoic acid + L-Glutamate (R02199, EC 2.6.1.42). Catalysed by branched-chain amino acid aminotransferase: Clole_2849.

Histidine biosynthesis, PRPP => histidine (module M00026, complete in this genome)
1. 5-Phospho-alpha-D-ribose 1-diphosphate <=> 1-(5-Phospho-D-ribosyl)-ATP. 1-(5-Phospho-D-ribosyl)-ATP + Diphosphate <=> ATP + 5-Phospho-alpha-D-ribose 1-diphosphate (R01071, EC 2.4.2.17). Catalysed by ATP phosphoribosyltransferase: Clole_2490; ATP phosphoribosyltransferase regulatory subunit: Clole_2491.
2. 1-(5-Phospho-D-ribosyl)-ATP <=> Phosphoribosyl-AMP. 1-(5-Phospho-D-ribosyl)-ATP + H2O <=> Phosphoribosyl-AMP + Diphosphate (R04035, EC 3.6.1.31). Catalysed by phosphoribosyl-AMP cyclohydrolase / phosphoribosyl-ATP pyrophosphohydrolase: Clole_2481.
3. Phosphoribosyl-AMP <=> 5-(5-Phospho-D-ribosylaminoformimino)-1-(5-phosphoribosyl)-imidazole-4-carboxamide. Phosphoribosyl-AMP + H2O <=> 5-(5-Phospho-D-ribosylaminoformimino)-1-(5-phosphoribosyl)-imidazole-4-carboxamide (R04037, EC 3.5.4.19). Catalysed by phosphoribosyl-AMP cyclohydrolase / phosphoribosyl-ATP pyrophosphohydrolase: Clole_2481.
4. 5-(5-Phospho-D-ribosylaminoformimino)-1-(5-phosphoribosyl)-imidazole-4-carboxamide <=> N-(5'-Phospho-D-1'-ribulosylformimino)-5-amino-1-(5''-phospho-D-ribosyl)-4-imidazolecarboxamide (R04640, EC 5.3.1.16). Catalysed by phosphoribosylformimino-5-aminoimidazole carboxamide ribotide isomerase: Clole_2483.
5. N-(5'-Phospho-D-1'-ribulosylformimino)-5-amino-1-(5''-phospho-D-ribosyl)-4-imidazolecarboxamide <=> D-erythro-1-(Imidazol-4-yl)glycerol 3-phosphate. N-(5'-Phospho-D-1'-ribulosylformimino)-5-amino-1-(5''-phospho-D-ribosyl)-4-imidazolecarboxamide + L-Glutamine <=> D-erythro-1-(Imidazol-4-yl)glycerol 3-phosphate + 1-(5'-Phosphoribosyl)-5-amino-4-imidazolecarboxamide + L-Glutamate (R04558, EC 4.3.2.10). Catalysed by imidazole glycerol-phosphate synthase subunit HisF: Clole_2482; imidazole glycerol-phosphate synthase subunit HisH: Clole_2484.
6. D-erythro-1-(Imidazol-4-yl)glycerol 3-phosphate <=> 3-(Imidazol-4-yl)-2-oxopropyl phosphate. D-erythro-1-(Imidazol-4-yl)glycerol 3-phosphate <=> 3-(Imidazol-4-yl)-2-oxopropyl phosphate + H2O (R03457, EC 4.2.1.19). Catalysed by imidazoleglycerol-phosphate dehydratase: Clole_2485.
7. 3-(Imidazol-4-yl)-2-oxopropyl phosphate <=> L-Histidinol phosphate. L-Histidinol phosphate + 2-Oxoglutarate <=> 3-(Imidazol-4-yl)-2-oxopropyl phosphate + L-Glutamate (R03243, EC 2.6.1.9). Catalysed by histidinol-phosphate aminotransferase: Clole_2488.
8. L-Histidinol phosphate <=> L-Histidinol. L-Histidinol phosphate + H2O <=> L-Histidinol + Orthophosphate (R03013, EC 3.1.3.15). Catalysed by histidinol-phosphatase (PHP family): Clole_2976.
9. L-Histidinol <=> L-Histidinal. L-Histidinol + NAD+ <=> L-Histidinal + NADH + H+ (R03012, EC 1.1.1.23). Catalysed by histidinol dehydrogenase: Clole_2489.
10. L-Histidinal <=> L-Histidine. L-Histidinal + H2O + NAD+ <=> L-Histidine + NADH + H+ (R01163, EC 1.1.1.23). Catalysed by histidinol dehydrogenase: Clole_2489.

Lysine biosynthesis, DAP aminotransferase pathway, aspartate => lysine (module M00527, complete in this genome)
1. L-Aspartate <=> 4-Phospho-L-aspartate. ATP + L-Aspartate <=> ADP + 4-Phospho-L-aspartate (R00480, EC 2.7.2.4). Catalysed by aspartate kinase: Clole_1612, Clole_2153.
2. 4-Phospho-L-aspartate <=> L-Aspartate 4-semialdehyde. L-Aspartate 4-semialdehyde + Orthophosphate + NADP+ <=> 4-Phospho-L-aspartate + NADPH + H+ (R02291, EC 1.2.1.11). Catalysed by aspartate-semialdehyde dehydrogenase: Clole_0587, Clole_4226.
3. L-Aspartate 4-semialdehyde <=> (2S,4S)-4-Hydroxy-2,3,4,5-tetrahydrodipicolinate. L-Aspartate 4-semialdehyde + Pyruvate <=> (2S,4S)-4-Hydroxy-2,3,4,5-tetrahydrodipicolinate + H2O (R10147, EC 4.3.3.7). Catalysed by 4-hydroxy-tetrahydrodipicolinate synthase: Clole_2633, Clole_2955.
4. (2S,4S)-4-Hydroxy-2,3,4,5-tetrahydrodipicolinate <=> 2,3,4,5-Tetrahydrodipicolinate. 2,3,4,5-Tetrahydrodipicolinate + NAD+ + H2O <=> (2S,4S)-4-Hydroxy-2,3,4,5-tetrahydrodipicolinate + NADH + H+ (R04198, EC 1.17.1.8). Catalysed by 4-hydroxy-tetrahydrodipicolinate reductase: Clole_2956. Alternatively: 2,3,4,5-Tetrahydrodipicolinate + NADP+ + H2O <=> (2S,4S)-4-Hydroxy-2,3,4,5-tetrahydrodipicolinate + NADPH + H+ (R04199, EC 1.17.1.8). Catalysed by 4-hydroxy-tetrahydrodipicolinate reductase: Clole_2956.
5. 2,3,4,5-Tetrahydrodipicolinate <=> LL-2,6-Diaminoheptanedioate. LL-2,6-Diaminoheptanedioate + 2-Oxoglutarate <=> 2,3,4,5-Tetrahydrodipicolinate + L-Glutamate + H2O (R07613, EC 2.6.1.83). Catalysed by LL-diaminopimelate aminotransferase: Clole_2032, Clole_4248.
6. LL-2,6-Diaminoheptanedioate <=> meso-2,6-Diaminoheptanedioate (R02735, EC 5.1.1.7). Catalysed by diaminopimelate epimerase: Clole_4247.
7. meso-2,6-Diaminoheptanedioate <=> L-Lysine. meso-2,6-Diaminoheptanedioate <=> L-Lysine + CO2 (R00451, EC 4.1.1.20). Catalysed by diaminopimelate decarboxylase: Clole_2887.

Shikimate pathway, phosphoenolpyruvate + erythrose-4P => chorismate (module M00022, complete in this genome)
1. Phosphoenolpyruvate + D-Erythrose 4-phosphate <=> 2-Dehydro-3-deoxy-D-arabino-heptonate 7-phosphate. Phosphoenolpyruvate + D-Erythrose 4-phosphate + H2O <=> 2-Dehydro-3-deoxy-D-arabino-heptonate 7-phosphate + Orthophosphate (R01826, EC 2.5.1.54). Catalysed by 3-deoxy-7-phosphoheptulonate synthase: Clole_0253; 3-deoxy-7-phosphoheptulonate synthase: Clole_0662.
2. 2-Dehydro-3-deoxy-D-arabino-heptonate 7-phosphate <=> 3-Dehydroquinate. 2-Dehydro-3-deoxy-D-arabino-heptonate 7-phosphate <=> 3-Dehydroquinate + Orthophosphate (R03083, EC 4.2.3.4). Catalysed by 3-dehydroquinate synthase: Clole_4211.
3. 3-Dehydroquinate <=> 3-Dehydroshikimate. 3-Dehydroquinate <=> 3-Dehydroshikimate + H2O (R03084, EC 4.2.1.10). Catalysed by 3-dehydroquinate dehydratase I: Clole_0550.
4. 3-Dehydroshikimate <=> Shikimate. Shikimate + NADP+ <=> 3-Dehydroshikimate + NADPH + H+ (R02413, EC 1.1.1.25). Catalysed by shikimate dehydrogenase: Clole_0687.
5. Shikimate <=> Shikimate 3-phosphate. ATP + Shikimate <=> ADP + Shikimate 3-phosphate (R02412, EC 2.7.1.71). Catalysed by shikimate kinase: Clole_1732.
6. Shikimate 3-phosphate <=> 5-O-(1-Carboxyvinyl)-3-phosphoshikimate. Phosphoenolpyruvate + Shikimate 3-phosphate <=> Orthophosphate + 5-O-(1-Carboxyvinyl)-3-phosphoshikimate (R03460, EC 2.5.1.19). Catalysed by 3-phosphoshikimate 1-carboxyvinyltransferase: Clole_0533.
7. 5-O-(1-Carboxyvinyl)-3-phosphoshikimate <=> Chorismate. 5-O-(1-Carboxyvinyl)-3-phosphoshikimate <=> Chorismate + Orthophosphate (R01714, EC 4.2.3.5). Catalysed by chorismate synthase: Clole_2901.

Tryptophan biosynthesis, chorismate => tryptophan (module M00023, complete in this genome)
1. Chorismate <=> Anthranilate. Chorismate + Ammonia <=> Anthranilate + Pyruvate + H2O (R00985, EC 4.1.3.27). Catalysed by anthranilate synthase component I: Clole_0701; anthranilate synthase component II: Clole_0702. Alternatively: Chorismate + L-Glutamine <=> Anthranilate + Pyruvate + L-Glutamate (R00986, EC 4.1.3.27). Catalysed by anthranilate synthase component I: Clole_0701; anthranilate synthase component II: Clole_0702.
2. Anthranilate <=> N-(5-Phospho-D-ribosyl)anthranilate. N-(5-Phospho-D-ribosyl)anthranilate + Diphosphate <=> Anthranilate + 5-Phospho-alpha-D-ribose 1-diphosphate (R01073, EC 2.4.2.18). Catalysed by anthranilate phosphoribosyltransferase: Clole_0703.
3. N-(5-Phospho-D-ribosyl)anthranilate <=> 1-(2-Carboxyphenylamino)-1-deoxy-D-ribulose 5-phosphate (R03509, EC 5.3.1.24). Catalysed by phosphoribosylanthranilate isomerase: Clole_0705.
4. 1-(2-Carboxyphenylamino)-1-deoxy-D-ribulose 5-phosphate <=> Indoleglycerol phosphate. 1-(2-Carboxyphenylamino)-1-deoxy-D-ribulose 5-phosphate <=> Indoleglycerol phosphate + CO2 + H2O (R03508, EC 4.1.1.48). Catalysed by indole-3-glycerol phosphate synthase: Clole_0704.
5. Indoleglycerol phosphate <=> L-Tryptophan. L-Serine + Indoleglycerol phosphate <=> L-Tryptophan + D-Glyceraldehyde 3-phosphate + H2O (R02722, EC 4.2.1.20). Catalysed by tryptophan synthase alpha chain: Clole_0707; tryptophan synthase beta chain: Clole_0706, Clole_3906.

Threonine biosynthesis, aspartate => homoserine => threonine (module M00018, complete in this genome)
1. L-Aspartate <=> 4-Phospho-L-aspartate. Reaction R00480 (Clole_1612, Clole_2153), as in step 1 of module M00527.
2. 4-Phospho-L-aspartate <=> L-Aspartate 4-semialdehyde. Reaction R02291 (Clole_0587, Clole_4226), as in step 2 of module M00527.
3. L-Aspartate 4-semialdehyde <=> L-Homoserine. L-Homoserine + NAD+ <=> L-Aspartate 4-semialdehyde + NADH + H+ (R01773, EC 1.1.1.3). Catalysed by homoserine dehydrogenase: Clole_1610. Alternatively: L-Homoserine + NADP+ <=> L-Aspartate 4-semialdehyde + NADPH + H+ (R01775, EC 1.1.1.3). Catalysed by homoserine dehydrogenase: Clole_1610.
4. L-Homoserine <=> O-Phospho-L-homoserine. ATP + L-Homoserine <=> ADP + O-Phospho-L-homoserine (R01771, EC 2.7.1.39). Catalysed by homoserine kinase: Clole_1613.
5. O-Phospho-L-homoserine <=> L-Threonine. O-Phospho-L-homoserine + H2O <=> L-Threonine + Orthophosphate (R01466, EC 4.2.3.1). Catalysed by threonine synthase: Clole_1355.

Cysteine biosynthesis, serine => cysteine (module M00021, complete in this genome)
1. L-Serine <=> O-Acetyl-L-serine. L-Serine + Acetyl-CoA <=> O-Acetyl-L-serine + CoA (R00586, EC 2.3.1.30). Catalysed by serine O-acetyltransferase: Clole_1347, Clole_1507.
2. O-Acetyl-L-serine + Hydrogen sulfide <=> L-Cysteine. O-Acetyl-L-serine + Hydrogen sulfide <=> L-Cysteine + Acetate (R00897, EC 2.5.1.47). Catalysed by cysteine synthase: Clole_1506, Clole_1686, Clole_4171.

Riboflavin biosynthesis, plants and bacteria, GTP => riboflavin/FMN/FAD (module M00125, partly present)
1. GTP <=> 2,5-Diamino-6-(5-phospho-D-ribosylamino)pyrimidin-4(3H)-one. GTP + 4 H2O <=> Formate + 2,5-Diamino-6-(5-phospho-D-ribosylamino)pyrimidin-4(3H)-one + 2 Orthophosphate (R00425, EC 3.5.4.25). Catalysed by 3,4-dihydroxy 2-butanone 4-phosphate synthase / GTP cyclohydrolase II: Clole_2715.
2. 2,5-Diamino-6-(5-phospho-D-ribosylamino)pyrimidin-4(3H)-one <=> 5-Amino-6-(5'-phosphoribosylamino)uracil. 2,5-Diamino-6-(5-phospho-D-ribosylamino)pyrimidin-4(3H)-one + H2O <=> 5-Amino-6-(5'-phosphoribosylamino)uracil + Ammonia (R03459, EC 3.5.4.26). Catalysed by diaminohydroxyphosphoribosylaminopyrimidine deaminase / 5-amino-6-(5-phosphoribosylamino)uracil reductase: Clole_2717.
3. 5-Amino-6-(5'-phosphoribosylamino)uracil <=> 5-Amino-6-(5'-phospho-D-ribitylamino)uracil. 5-Amino-6-(5'-phospho-D-ribitylamino)uracil + NADP+ <=> 5-Amino-6-(5'-phosphoribosylamino)uracil + NADPH + H+ (R03458, EC 1.1.1.193). Catalysed by diaminohydroxyphosphoribosylaminopyrimidine deaminase / 5-amino-6-(5-phosphoribosylamino)uracil reductase: Clole_2717.
4. 5-Amino-6-(5'-phospho-D-ribitylamino)uracil <=> 5-Amino-6-(1-D-ribitylamino)uracil. Reaction R07280. No gene is listed for this step.
5. New starting compound: D-Ribulose 5-phosphate <=> L-3,4-Dihydroxybutan-2-one 4-phosphate. D-Ribulose 5-phosphate <=> L-3,4-Dihydroxybutan-2-one 4-phosphate + Formate (R07281, EC 4.1.99.12). Catalysed by 3,4-dihydroxy 2-butanone 4-phosphate synthase / GTP cyclohydrolase II: Clole_2715.
6. 5-Amino-6-(1-D-ribitylamino)uracil + L-3,4-Dihydroxybutan-2-one 4-phosphate <=> 6,7-Dimethyl-8-(D-ribityl)lumazine. 5-Amino-6-(1-D-ribitylamino)uracil + L-3,4-Dihydroxybutan-2-one 4-phosphate <=> 6,7-Dimethyl-8-(D-ribityl)lumazine + 2 H2O + Orthophosphate (R04457, EC 2.5.1.78). Catalysed by 6,7-dimethyl-8-ribityllumazine synthase: Clole_2714.
7. 6,7-Dimethyl-8-(D-ribityl)lumazine <=> Riboflavin. 2 6,7-Dimethyl-8-(D-ribityl)lumazine <=> Riboflavin + 5-Amino-6-(1-D-ribitylamino)uracil (R00066, EC 2.5.1.9). Catalysed by riboflavin synthase: Clole_2716.
8. Riboflavin <=> FMN. ATP + Riboflavin <=> ADP + FMN (R00549, EC 2.7.1.26). Catalysed by riboflavin kinase / FMN adenylyltransferase: Clole_2411.
9. FMN <=> FAD. ATP + FMN <=> Diphosphate + FAD (R00161, EC 2.7.7.2). Catalysed by riboflavin kinase / FMN adenylyltransferase: Clole_2411.

C5 isoprenoid biosynthesis, non-mevalonate pathway (module M00096, partly present)
1. D-Glyceraldehyde 3-phosphate + Pyruvate <=> 1-Deoxy-D-xylulose 5-phosphate. Pyruvate + D-Glyceraldehyde 3-phosphate <=> 1-Deoxy-D-xylulose 5-phosphate + CO2 (R05636, EC 2.2.1.7). Catalysed by 1-deoxy-D-xylulose-5-phosphate synthase: Clole_1750.
2. 1-Deoxy-D-xylulose 5-phosphate <=> 2-C-Methyl-D-erythritol 4-phosphate. 2-C-Methyl-D-erythritol 4-phosphate + NADP+ <=> 1-Deoxy-D-xylulose 5-phosphate + NADPH + H+ (R05688, EC 1.1.1.267). Catalysed by 1-deoxy-D-xylulose-5-phosphate reductoisomerase: Clole_2421.
3. 2-C-Methyl-D-erythritol 4-phosphate <=> 4-(Cytidine 5'-diphospho)-2-C-methyl-D-erythritol. 2-C-Methyl-D-erythritol 4-phosphate + CTP <=> 4-(Cytidine 5'-diphospho)-2-C-methyl-D-erythritol + Diphosphate (R05633, EC 2.7.7.60). Catalysed by 2-C-methyl-D-erythritol 4-phosphate cytidylyltransferase: Clole_3339.
4. 4-(Cytidine 5'-diphospho)-2-C-methyl-D-erythritol <=> 2-Phospho-4-(cytidine 5'-diphospho)-2-C-methyl-D-erythritol. 4-(Cytidine 5'-diphospho)-2-C-methyl-D-erythritol + ATP <=> 2-Phospho-4-(cytidine 5'-diphospho)-2-C-methyl-D-erythritol + ADP (R05634, EC 2.7.1.148). Catalysed by 4-diphosphocytidyl-2-C-methyl-D-erythritol kinase: Clole_4135.
5. 2-Phospho-4-(cytidine 5'-diphospho)-2-C-methyl-D-erythritol <=> 2-C-Methyl-D-erythritol 2,4-cyclodiphosphate. 2-Phospho-4-(cytidine 5'-diphospho)-2-C-methyl-D-erythritol <=> 2-C-Methyl-D-erythritol 2,4-cyclodiphosphate + CMP (R05637, EC 4.6.1.12). Catalysed by 2-C-methyl-D-erythritol 2,4-cyclodiphosphate synthase: Clole_3000.
6. 2-C-Methyl-D-erythritol 2,4-cyclodiphosphate <=> 1-Hydroxy-2-methyl-2-butenyl 4-diphosphate. 2-C-Methyl-D-erythritol 2,4-cyclodiphosphate + 2 Reduced ferredoxin <=> 1-Hydroxy-2-methyl-2-butenyl 4-diphosphate + H2O + 2 Oxidized ferredoxin (R08689, EC 1.17.7.1). Catalysed by (E)-4-hydroxy-3-methylbut-2-enyl-diphosphate synthase: Clole_2419. Alternatively: 1-Hydroxy-2-methyl-2-butenyl 4-diphosphate + H2O + Oxidized flavodoxin <=> 2-C-Methyl-D-erythritol 2,4-cyclodiphosphate + Reduced flavodoxin (R10859, EC 1.17.7.3). Catalysed by (E)-4-hydroxy-3-methylbut-2-enyl-diphosphate synthase: Clole_2419.
7. 1-Hydroxy-2-methyl-2-butenyl 4-diphosphate <=> Isopentenyl diphosphate. 1-Hydroxy-2-methyl-2-butenyl 4-diphosphate + 2 Reduced ferredoxin + 2 H+ <=> Isopentenyl diphosphate + 2 Oxidized ferredoxin + H2O (R05884, EC 1.17.7.4). Catalysed by 4-hydroxy-3-methylbut-2-en-1-yl diphosphate reductase: Clole_2262.
8. Isopentenyl diphosphate <=> Dimethylallyl diphosphate. Reaction R01123. No gene is listed for this step.

Heme biosynthesis, plants and bacteria, glutamate => heme (module M00121, partly present)
1. L-Glutamate <=> L-Glutamyl-tRNA(Glu). tRNA(Glu) + L-Glutamate + ATP <=> L-Glutamyl-tRNA(Glu) + Diphosphate + AMP (R05578, EC 6.1.1.17). Catalysed by glutamyl-tRNA synthetase: Clole_1401.
2. L-Glutamyl-tRNA(Glu) <=> (S)-4-Amino-5-oxopentanoate. L-Glutamyl-tRNA(Glu) + NADPH + H+ <=> (S)-4-Amino-5-oxopentanoate + tRNA(Glu) + NADP+ (R04109, EC 1.2.1.70). Catalysed by glutamyl-tRNA reductase: Clole_3657.
3. (S)-4-Amino-5-oxopentanoate <=> 5-Aminolevulinate. 5-Aminolevulinate <=> (S)-4-Amino-5-oxopentanoate (R02272, EC 5.4.3.8). Catalysed by glutamate-1-semialdehyde 2,1-aminomutase: Clole_3653.
4. 5-Aminolevulinate <=> Porphobilinogen. 2 5-Aminolevulinate <=> Porphobilinogen + 2 H2O (R00036, EC 4.2.1.24). Catalysed by porphobilinogen synthase: Clole_3654.
5. Porphobilinogen <=> Hydroxymethylbilane. 4 Porphobilinogen + H2O <=> Hydroxymethylbilane + 4 Ammonia (R00084, EC 2.5.1.61). Catalysed by hydroxymethylbilane synthase: Clole_3656.
6. Hydroxymethylbilane <=> Uroporphyrinogen III. Hydroxymethylbilane <=> Uroporphyrinogen III + H2O (R03165, EC 4.2.1.75). Catalysed by uroporphyrinogen III methyltransferase / synthase: Clole_3655.
7. Uroporphyrinogen III <=> Coproporphyrinogen III. Reaction R03197. No gene is listed for this step.
8. Coproporphyrinogen III <=> Protoporphyrinogen IX. Reaction R03220 or R06895. No gene is listed for this step.
9. Protoporphyrinogen IX <=> Protoporphyrin. Protoporphyrinogen IX + 3 Quinone <=> Protoporphyrin + 3 Hydroquinone (R09489, EC 1.3.5.3). Catalysed by menaquinone-dependent protoporphyrinogen oxidase: Clole_0035.
10. Protoporphyrin <=> Heme. Reaction R00310. No gene is listed for this step.

Siroheme biosynthesis, glutamyl-tRNA => siroheme (module M00846, partly present)
1. L-Glutamyl-tRNA(Glu) <=> (S)-4-Amino-5-oxopentanoate. Reaction R04109 (Clole_3657), as in step 2 of module M00121.
2. (S)-4-Amino-5-oxopentanoate <=> 5-Aminolevulinate. Reaction R02272 (Clole_3653), as in step 3 of module M00121.
3. 5-Aminolevulinate <=> Porphobilinogen. Reaction R00036 (Clole_3654), as in step 4 of module M00121.
4. Porphobilinogen <=> Hydroxymethylbilane. Reaction R00084 (Clole_3656), as in step 5 of module M00121.
5. Hydroxymethylbilane <=> Uroporphyrinogen III. Reaction R03165 (Clole_3655), as in step 6 of module M00121.
6. Uroporphyrinogen III <=> Precorrin 2. 2 S-Adenosyl-L-methionine + Uroporphyrinogen III <=> 2 S-Adenosyl-L-homocysteine + Precorrin 2 (R03194, EC 2.1.1.107). Catalysed by uroporphyrinogen III methyltransferase / synthase: Clole_3655.
7. Precorrin 2 <=> Sirohydrochlorin. Precorrin 2 + NAD+ <=> Sirohydrochlorin + NADH + H+ (R03947, EC 1.3.1.76). Catalysed by precorrin-2 dehydrogenase: Clole_1808.
8. Sirohydrochlorin <=> Siroheme. Reaction R02864. No gene is listed for this step.

Ornithine-ammonia cycle (module M00978, partly present)
1. Ammonia <=> L-Glutamine. ATP + L-Glutamate + Ammonia <=> ADP + Orthophosphate + L-Glutamine (R00253, EC 6.3.1.2). Catalysed by glutamine synthetase: Clole_2194, Clole_4238, Clole_4245.
2. L-Glutamine <=> Carbamoyl phosphate. 2 ATP + L-Glutamine + HCO3- + H2O <=> 2 ADP + Orthophosphate + L-Glutamate + Carbamoyl phosphate (R00575, EC 6.3.5.5). Catalysed by carbamoyl-phosphate synthase large subunit: Clole_0264, Clole_1815; carbamoyl-phosphate synthase small subunit: Clole_1814.
3. Carbamoyl phosphate <=> L-Citrulline. Carbamoyl phosphate + L-Ornithine <=> Orthophosphate + L-Citrulline (R01398, EC 2.1.3.3). Catalysed by ornithine carbamoyltransferase: Clole_2081.
4. L-Citrulline <=> N-(L-Arginino)succinate. ATP + L-Citrulline + L-Aspartate <=> AMP + Diphosphate + N-(L-Arginino)succinate (R01954, EC 6.3.4.5). Catalysed by argininosuccinate synthase: Clole_2472.
5. N-(L-Arginino)succinate <=> L-Arginine. N-(L-Arginino)succinate <=> Fumarate + L-Arginine (R01086, EC 4.3.2.1). Catalysed by argininosuccinate lyase: Clole_2473.
6. L-Arginine <=> CO2 + Ammonia. Reaction R13308. No gene is listed for this step.

Trehalose biosynthesis, D-glucose-1P => trehalose (module M00565, partly present)
1. D-Glucose 1-phosphate <=> ADP-glucose. ATP + D-Glucose 1-phosphate <=> Diphosphate + ADP-glucose (R00948, EC 2.7.7.27). Catalysed by glucose-1-phosphate adenylyltransferase: Clole_1097, Clole_1098.
2. ADP-glucose <=> Amylose. ADP-glucose + Amylose <=> ADP + Amylose (R02421, EC 2.4.1.21). Catalysed by starch synthase: Clole_1067, Clole_3133.
3. Amylose <=> Starch (R02110, EC 2.4.1.18). Catalysed by 1,4-alpha-glucan branching enzyme: Clole_2476.
4. Starch <=> Maltodextrin. Starch + n H2O <=> (n+1) Maltodextrin (R11261, EC 3.2.1.68). Catalysed by isoamylase: Clole_2073.
5. Maltodextrin <=> 1-alpha-D-[(1->4)-alpha-D-Glucosyl](n-1)-alpha-D-glucopyranoside. Reaction R01824. No gene is listed for this step.
6. 1-alpha-D-[(1->4)-alpha-D-Glucosyl](n-1)-alpha-D-glucopyranoside <=> alpha,alpha-Trehalose. Reaction R11256. No gene is listed for this step.

Leucine biosynthesis, 2-oxoisovalerate => 2-oxoisocaproate (module M00432, partly present)
1. 3-Methyl-2-oxobutanoic acid + Acetyl-CoA <=> alpha-Isopropylmalate. alpha-Isopropylmalate + CoA <=> Acetyl-CoA + 3-Methyl-2-oxobutanoic acid + H2O (R01213, EC 2.3.3.13). Catalysed by 2-isopropylmalate synthase: Clole_0110, Clole_2855, Clole_2856.
2. alpha-Isopropylmalate <=> (2R,3S)-3-Isopropylmalate. alpha-Isopropylmalate <=> 2-Isopropylmaleate + H2O (R03968, EC 4.2.1.33). Catalysed by 3-isopropylmalate/(R)-2-methylmalate dehydratase small subunit: Clole_2852. Then: (2R,3S)-3-Isopropylmalate <=> 2-Isopropylmaleate + H2O (R04001, EC 4.2.1.33). Catalysed by 3-isopropylmalate/(R)-2-methylmalate dehydratase small subunit: Clole_2852.
3. (2R,3S)-3-Isopropylmalate => 4-Methyl-2-oxopentanoate. (2R,3S)-3-Isopropylmalate + NAD+ <=> (2S)-2-Isopropyl-3-oxosuccinate + NADH + H+ (R04426, EC 1.1.1.85). Catalysed by 3-isopropylmalate dehydrogenase: Clole_2850. Then: 4-Methyl-2-oxopentanoate + CO2 <=> (2S)-2-Isopropyl-3-oxosuccinate (R01652). Non-enzymatic.

Phenylalanine biosynthesis, chorismate => phenylpyruvate => phenylalanine (module M00024, partly present)
1. Chorismate <=> Prephenate (R01715, EC 5.4.99.5). Catalysed by chorismate mutase: Clole_2264; chorismate mutase: Clole_1609; chorismate mutase / prephenate dehydratase: Clole_0663.
2. Prephenate <=> Phenylpyruvate. Prephenate <=> Phenylpyruvate + H2O + CO2 (R01373, EC 4.2.1.51). Catalysed by chorismate mutase / prephenate dehydratase: Clole_0663.
3. Phenylpyruvate <=> L-Phenylalanine. L-Phenylalanine + 2-Oxoglutarate <=> Phenylpyruvate + L-Glutamate (R00694, EC 2.6.1.1, 2.6.1.9). Catalysed by histidinol-phosphate aminotransferase: Clole_2488; aspartate aminotransferase: Clole_3433.

C10-C20 isoprenoid biosynthesis, bacteria (module M00364, partly present)
1. Dimethylallyl diphosphate + Isopentenyl diphosphate <=> Geranyl diphosphate. Dimethylallyl diphosphate + Isopentenyl diphosphate <=> Diphosphate + Geranyl diphosphate (R01658, EC 2.5.1.1). Catalysed by geranylgeranyl diphosphate synthase, type II: Clole_1747.
2. Geranyl diphosphate + Isopentenyl diphosphate <=> trans,trans-Farnesyl diphosphate. Geranyl diphosphate + Isopentenyl diphosphate <=> Diphosphate + trans,trans-Farnesyl diphosphate (R02003, EC 2.5.1.10). Catalysed by geranylgeranyl diphosphate synthase, type II: Clole_1747.
3. trans,trans-Farnesyl diphosphate + Isopentenyl diphosphate <=> Geranylgeranyl diphosphate. trans,trans-Farnesyl diphosphate + Isopentenyl diphosphate <=> Diphosphate + Geranylgeranyl diphosphate (R02061, EC 2.5.1.29). Catalysed by geranylgeranyl diphosphate synthase, type II: Clole_1747.

Pantothenate biosynthesis, valine/L-aspartate => pantothenate (module M00119, partly present)
1. L-Valine <=> 3-Methyl-2-oxobutanoic acid. Reaction R01214 (Clole_2849), as in step 5 of module M00019.
2. 3-Methyl-2-oxobutanoic acid <=> 2-Dehydropantoate. Reaction R01226. No gene is listed for this step.
3. 2-Dehydropantoate <=> (R)-Pantoate. (R)-Pantoate + NADP+ <=> 2-Dehydropantoate + NADPH + H+ (R02472, EC 1.1.1.169). Catalysed by 2-dehydropantoate 2-reductase: Clole_1544.
4. New starting compound: L-Aspartate <=> beta-Alanine. Reaction R00489. No gene is listed for this step.
5. (R)-Pantoate + beta-Alanine <=> Pantothenate. ATP + (R)-Pantoate + beta-Alanine <=> AMP + Diphosphate + Pantothenate (R02473, EC 6.3.2.1). Catalysed by pantoate--beta-alanine ligase: Clole_1157.

dTDP-L-Rha biosynthesis, Glc-1P => dTDP-L-Rha (module M00793, partly present)
1. D-Glucose 1-phosphate <=> dTDP-glucose. dTTP + D-Glucose 1-phosphate <=> Diphosphate + dTDP-glucose (R02328, EC 2.7.7.24). Catalysed by glucose-1-phosphate thymidylyltransferase: Clole_3798.
2. dTDP-glucose <=> dTDP-4-oxo-6-deoxy-D-glucose. dTDP-glucose <=> dTDP-4-oxo-6-deoxy-D-glucose + H2O (R06513, EC 4.2.1.46). Catalysed by dTDP-glucose 4,6-dehydratase: Clole_3797.
3. dTDP-4-oxo-6-deoxy-D-glucose <=> dTDP-4-dehydro-beta-L-rhamnose (R06514, EC 5.1.3.13). Catalysed by dTDP-4-dehydrorhamnose 3,5-epimerase: Clole_0373.
4. dTDP-4-dehydro-beta-L-rhamnose <=> dTDP-L-rhamnose. Reaction R02777. No gene is listed for this step.

Further reactions
* 2,3-Dimethyl-5-phytylquinol <=> gamma-Tocopherol (R07502, EC 5.5.1.24). Catalysed by tocopherol cyclase: Clole_2217.
* 2-Methyl-6-phytylquinol <=> delta-Tocopherol (R07503, EC 5.5.1.24). Catalysed by tocopherol cyclase: Clole_2217.
* 6-Geranylgeranyl-2,3-dimethylbenzene-1,4-diol <=> gamma-Tocotrienol. gamma-Tocotrienol <=> 6-Geranylgeranyl-2,3-dimethylbenzene-1,4-diol (R10624, EC 5.5.1.24). Catalysed by tocopherol cyclase: Clole_2217.
* 6-Geranylgeranyl-2-methylbenzene-1,4-diol <=> delta-Tocotrienol. delta-Tocotrienol <=> 6-Geranylgeranyl-2-methylbenzene-1,4-diol (R10623, EC 5.5.1.24). Catalysed by tocopherol cyclase: Clole_2217.
* 15-cis-Phytoene <=> all-trans-Phytofluene. 15-cis-Phytoene + Acceptor <=> all-trans-Phytofluene + Reduced acceptor (R09692, EC 1.3.99.28, 1.3.99.29, 1.3.99.31). Catalysed by phytoene desaturase: Clole_0362, Clole_4057.
* all-trans-Phytofluene <=> all-trans-zeta-Carotene. all-trans-Phytofluene + Acceptor <=> all-trans-zeta-Carotene + Reduced acceptor (R04787, EC 1.3.99.28, 1.3.99.29, 1.3.99.31). Catalysed by phytoene desaturase: Clole_0362, Clole_4057.
* all-trans-zeta-Carotene <=> all-trans-Neurosporene. all-trans-zeta-Carotene + Reduced acceptor + Oxygen <=> all-trans-Neurosporene + 2 H2O + Acceptor (R04798, EC 1.3.99.26, 1.3.99.28, 1.3.99.31). Catalysed by phytoene desaturase: Clole_0362, Clole_4057.
* all-trans-Neurosporene <=> Lycopene. all-trans-Neurosporene + Reduced acceptor + Oxygen <=> Lycopene + Acceptor + 2 H2O (R04800, EC 1.3.99.26, 1.3.99.31). Catalysed by phytoene desaturase: Clole_0362, Clole_4057.
* trans-Anhydromevalonate 5-phosphate <=> Isopentenyl phosphate. trans-Anhydromevalonate 5-phosphate <=> Isopentenyl phosphate + CO2 (R12895, EC 4.1.1.126). Catalysed by flavin prenyltransferase: Clole_2505.
* 2-Phosphoglycolate <=> Glycolate. 2-Phosphoglycolate + H2O <=> Glycolate + Orthophosphate (R01334, EC 3.1.3.18). Catalysed by phosphoglycolate phosphatase: Clole_0684, Clole_1909, Clole_2606.
* Hydrogen peroxide <=> Oxygen. 2 Hydrogen peroxide <=> Oxygen + 2 H2O (R00009, EC 1.11.1.6). Catalysed by catalase: Clole_0145, Clole_2655.
* Glyoxylate + L-Glutamate <=> 2-Oxoglutarate + Glycine. Glycine + 2-Oxoglutarate <=> Glyoxylate + L-Glutamate (R00372, EC 2.6.1.44, 2.6.1.-). Catalysed by alanine-glyoxylate transaminase / (R)-3-amino-2-methylpropionate-pyruvate transaminase: Clole_2508; 2-aminoadipate transaminase: Clole_1458.
* Glycine <=> L-Serine. 5,10-Methylenetetrahydrofolate + Glycine + H2O <=> Tetrahydrofolate + L-Serine (R00945, EC 2.1.2.1). Catalysed by glycine hydroxymethyltransferase: Clole_1269.
* 1,4-Dihydroxy-2-naphthoate + all-trans-Polyprenyl diphosphate <=> Demethylmenaquinol. all-trans-Polyprenyl diphosphate + 1,4-Dihydroxy-2-naphthoate <=> Demethylmenaquinol + Diphosphate + CO2 (R10757, EC 2.5.1.74). Catalysed by 1,4-dihydroxy-2-naphthoate polyprenyltransferase: Clole_0859.
* 4-Hydroxybenzoate + all-trans-Polyprenyl diphosphate <=> 4-Hydroxy-3-polyprenylbenzoate. all-trans-Polyprenyl diphosphate + 4-Hydroxybenzoate <=> 4-Hydroxy-3-polyprenylbenzoate + Diphosphate (R05000, EC 2.5.1.39). Catalysed by 4-hydroxybenzoate polyprenyltransferase: Clole_2506.
* 4-Hydroxy-3-polyprenylbenzoate <=> 2-Polyprenylphenol. 2-Polyprenylphenol + CO2 <=> 4-Hydroxy-3-polyprenylbenzoate (R04985, EC 4.1.1.98). Catalysed by 4-hydroxy-3-polyprenylbenzoate decarboxylase: Clole_2507; flavin prenyltransferase: Clole_2505.
* D-Fructose 6-phosphate <=> D-Mannose 6-phosphate. D-Mannose 6-phosphate <=> D-Fructose 6-phosphate (R00772, EC 5.3.1.8). Catalysed by mannose-6-phosphate isomerase: Clole_3360.
* D-Mannose 1-phosphate <=> GDP-mannose. GTP + D-Mannose 1-phosphate <=> Diphosphate + GDP-mannose (R00885, EC 2.7.7.13). Catalysed by mannose-1-phosphate guanylyltransferase: Clole_3817.
* Anthraniloyl-CoA <=> 2-Methylquinolin-4-ol. Anthraniloyl-CoA + 2 Malonyl-CoA <=> 2-Methylquinolin-4-ol + 3 CO2 + 3 CoA (R12049, EC 2.3.1.-). Catalysed by acyl carrier protein: Clole_2311, Clole_3054, Clole_3879.
